Fluorobenzoate degradation - Psychrobacter sp. P2G3
KEGG pathway pspg00364
Organism: Psychrobacter sp. P2G3 (Prokaryotes > Bacteria > other Gammaproteobacteria > Psychrobacter)
The steps and any description are KEGG's general ones. This genome's genes are matched to them by orthology.
Class: Metabolism > Xenobiotics biodegradation and metabolism

## Reactions
- 2-Bromomaleylacetate => 2-Maleylacetate. 2-Bromomaleylacetate + NADH + H+ <=> 2-Maleylacetate + NAD+ + Bromide (R07781, EC 1.3.1.32). Catalysed by maleylacetate reductase: AK823_06795.
- 2-Fluorobenzoate => 2-Fluorocyclohexadiene-cis,cis-1,2-diol-1-carboxylate. 2-Fluorobenzoate + NADH + H+ + Oxygen <=> 2-Fluorocyclohexadiene-cis,cis-1,2-diol-1-carboxylate + NAD+ (R08100, EC 1.14.12.10). Catalysed by benzoate/toluate 1,2-dioxygenase subunit alpha: AK823_05000; benzoate/toluate 1,2-dioxygenase subunit beta: AK823_04995; benzoate/toluate 1,2-dioxygenase reductase component: AK823_04990.
- 2-Fluorobenzoate => 6-Fluorocyclohexadiene-cis,cis-1,2-diol-1-carboxylate. 2-Fluorobenzoate + NADH + H+ + Oxygen <=> 6-Fluorocyclohexadiene-cis,cis-1,2-diol-1-carboxylate + NAD+ (R08101, EC 1.14.12.10). Catalysed by benzoate/toluate 1,2-dioxygenase subunit alpha: AK823_05000; benzoate/toluate 1,2-dioxygenase subunit beta: AK823_04995; benzoate/toluate 1,2-dioxygenase reductase component: AK823_04990.
- 3-Fluorocatechol => 2-Fluoro-cis,cis-muconate. 3-Fluorocatechol + Oxygen <=> 2-Fluoro-cis,cis-muconate (R08114, EC 1.13.11.1). Catalysed by catechol 1,2-dioxygenase: AK823_05005.
- 4-Fluorocatechol => 3-Fluoro-cis,cis-muconate. 4-Fluorocatechol + Oxygen <=> 3-Fluoro-cis,cis-muconate (R08115, EC 1.13.11.1). Catalysed by catechol 1,2-dioxygenase: AK823_05005.
- 3-Fluoro-cis,cis-muconate <=> 4-Fluoromuconolactone (R08116, EC 5.5.1.1). Catalysed by muconate cycloisomerase: AK823_05015.
- 3-Fluorobenzoate => 3-Fluorocyclohexadiene-cis,cis-1,2-diol-1-carboxylate. 3-Fluorobenzoate + NADH + Oxygen + H+ <=> 3-Fluorocyclohexadiene-cis,cis-1,2-diol-1-carboxylate + NAD+ (R08108, EC 1.14.12.10). Catalysed by benzoate/toluate 1,2-dioxygenase subunit alpha: AK823_05000; benzoate/toluate 1,2-dioxygenase subunit beta: AK823_04995; benzoate/toluate 1,2-dioxygenase reductase component: AK823_04990.
- 3-Fluorocyclohexadiene-cis,cis-1,2-diol-1-carboxylate => 3-Fluorocatechol. 3-Fluorocyclohexadiene-cis,cis-1,2-diol-1-carboxylate + NAD+ <=> 3-Fluorocatechol + NADH + CO2 + H+ (R08111, EC 1.3.1.25). Catalysed by dihydroxycyclohexadiene carboxylate dehydrogenase: AK823_04985.
- 3-Fluorobenzoate => 5-Fluorocyclohexadiene-cis,cis-1,2-diol-1-carboxylate. 3-Fluorobenzoate + NADH + H+ + Oxygen <=> 5-Fluorocyclohexadiene-cis,cis-1,2-diol-1-carboxylate + NAD+ (R08109, EC 1.14.12.10). Catalysed by benzoate/toluate 1,2-dioxygenase subunit alpha: AK823_05000; benzoate/toluate 1,2-dioxygenase subunit beta: AK823_04995; benzoate/toluate 1,2-dioxygenase reductase component: AK823_04990.
- 5-Fluorocyclohexadiene-cis,cis-1,2-diol-1-carboxylate => 4-Fluorocatechol. 5-Fluorocyclohexadiene-cis,cis-1,2-diol-1-carboxylate + NAD+ <=> 4-Fluorocatechol + NADH + CO2 + H+ (R08112, EC 1.3.1.25). Catalysed by dihydroxycyclohexadiene carboxylate dehydrogenase: AK823_04985.
- 4-Fluorobenzoate => 4-Fluorocyclohexadiene-cis,cis-1,2-diol-1-carboxylate. 4-Fluorobenzoate + NADH + H+ + Oxygen <=> 4-Fluorocyclohexadiene-cis,cis-1,2-diol-1-carboxylate + NAD+ (R08110, EC 1.14.12.10). Catalysed by benzoate/toluate 1,2-dioxygenase subunit alpha: AK823_05000; benzoate/toluate 1,2-dioxygenase subunit beta: AK823_04995; benzoate/toluate 1,2-dioxygenase reductase component: AK823_04990.
- 4-Fluorocyclohexadiene-cis,cis-1,2-diol-1-carboxylate => 4-Fluorocatechol. 4-Fluorocyclohexadiene-cis,cis-1,2-diol-1-carboxylate + NAD+ <=> 4-Fluorocatechol + NADH + CO2 + H+ (R08113, EC 1.3.1.25). Catalysed by dihydroxycyclohexadiene carboxylate dehydrogenase: AK823_04985.
